Carnobacterium_maltaromaticum_A39_bc83_testmultiplegenomes (TheMEMOLab/SalmonMicrobialGenomeAtlas_SMGA): Galactose metabolism
Organism: Carnobacterium maltaromaticum
7 reactions and 32 genes.
The model file names no subsystems; reactions are grouped by the subsystem or pathway that their identifiers have in BiGG, VMH, KEGG or MetaCyc, so a group may be only a fragment of its pathway.

1. UDP glucose 4 epimerase, EC 5.1.3.2
   UDPglucose <=> UDPgalactose  (cytosol)
   Genes: Carnobacterium_maltaromaticum_A39_bc83__testmultiplegenomes.RAST.CDS.16 or Carnobacterium_maltaromaticum_A39_bc83__testmultiplegenomes.RAST.CDS.3437 or Carnobacterium_maltaromaticum_A39_bc83__testmultiplegenomes.RAST.CDS.3082

2. UDP D galactopyranose furanomutase, EC 5.4.99.9
   UDPgalactose <=> UDP-D-galacto-1,4-furanose  (cytosol)
   Genes: Carnobacterium_maltaromaticum_A39_bc83__testmultiplegenomes.RAST.CDS.3847

3. sucrose glucohydrolase, EC 3.2.1.10, 3.2.1.20, 3.2.1.48
   H2O + Sucrose => D-Glucose + D-Fructose  (cytosol)
   Genes: Carnobacterium_maltaromaticum_A39_bc83__testmultiplegenomes.RAST.CDS.581 or Carnobacterium_maltaromaticum_A39_bc83__testmultiplegenomes.RAST.CDS.580

4. ATP D tagatose 6 phosphate 1 phosphotransferase, EC 2.7.1.11, 2.7.1.144, 2.7.1.56
   ATP + D-Tagatose 6-phosphate <=> ADP + H+ + D-Tagatose 1,6-biphosphate  (cytosol)
   Genes: (Carnobacterium_maltaromaticum_A39_bc83__testmultiplegenomes.RAST.CDS.1740 or Carnobacterium_maltaromaticum_A39_bc83__testmultiplegenomes.RAST.CDS.1741) or (Carnobacterium_maltaromaticum_A39_bc83__testmultiplegenomes.RAST.CDS.139 or Carnobacterium_maltaromaticum_A39_bc83__testmultiplegenomes.RAST.CDS.2741)

5. D tagatose 1 6 bisphosphate D glyceraldehyde 3 phosphate lyase glycerone phosphate forming, EC 4.1.2.40
   D-Tagatose 1,6-biphosphate <=> Dihydroxyacetone phosphate + Glyceraldehyde 3-phosphate  (cytosol)
   Genes: Carnobacterium_maltaromaticum_A39_bc83__testmultiplegenomes.RAST.CDS.948 or Carnobacterium_maltaromaticum_A39_bc83__testmultiplegenomes.RAST.CDS.947 or Carnobacterium_maltaromaticum_A39_bc83__testmultiplegenomes.RAST.CDS.2740

6. N acetyl D galactosamine 6 phosphate amidohydrolase, EC 3.5.1.25
   H2O + N Acetyl D galactosamine 6 phosphate C8H16NO9P <=> Acetate + D Galactosamine 6 phosphate C6H14NO8P  (cytosol)
   Genes: (Carnobacterium_maltaromaticum_A39_bc83__testmultiplegenomes.RAST.CDS.3050 or Carnobacterium_maltaromaticum_A39_bc83__testmultiplegenomes.RAST.CDS.463 or Carnobacterium_maltaromaticum_A39_bc83__testmultiplegenomes.RAST.CDS.464 or Carnobacterium_maltaromaticum_A39_bc83__testmultiplegenomes.RAST.CDS.465) or (Carnobacterium_maltaromaticum_A39_bc83__testmultiplegenomes.RAST.CDS.2743 or Carnobacterium_maltaromaticum_A39_bc83__testmultiplegenomes.RAST.CDS.2742)

7. Protein Npai phosphohistidine sugar Npai phosphotransferase, EC 2.7.1.69
   nprsphis + Galactitol <=> Galactitol 1-phosphate + phis  (cytosol)
   Genes: Carnobacterium_maltaromaticum_A39_bc83__testmultiplegenomes.RAST.CDS.142 or Carnobacterium_maltaromaticum_A39_bc83__testmultiplegenomes.RAST.CDS.143 or (Carnobacterium_maltaromaticum_A39_bc83__testmultiplegenomes.RAST.CDS.3497 or Carnobacterium_maltaromaticum_A39_bc83__testmultiplegenomes.RAST.CDS.3496 or Carnobacterium_maltaromaticum_A39_bc83__testmultiplegenomes.RAST.CDS.3498 or Carnobacterium_maltaromaticum_A39_bc83__testmultiplegenomes.RAST.CDS.3499) or (Carnobacterium_maltaromaticum_A39_bc83__testmultiplegenomes.RAST.CDS.3500 or Carnobacterium_maltaromaticum_A39_bc83__testmultiplegenomes.RAST.CDS.757 or Carnobacterium_maltaromaticum_A39_bc83__testmultiplegenomes.RAST.CDS.279) or (Carnobacterium_maltaromaticum_A39_bc83__testmultiplegenomes.RAST.CDS.89 or Carnobacterium_maltaromaticum_A39_bc83__testmultiplegenomes.RAST.CDS.278 or Carnobacterium_maltaromaticum_A39_bc83__testmultiplegenomes.RAST.CDS.856 or Carnobacterium_maltaromaticum_A39_bc83__testmultiplegenomes.RAST.CDS.3501)

Genes: Carnobacterium_maltaromaticum_A39_bc83__testmultiplegenomes.RAST.CDS.16, Carnobacterium_maltaromaticum_A39_bc83__testmultiplegenomes.RAST.CDS.3437, Carnobacterium_maltaromaticum_A39_bc83__testmultiplegenomes.RAST.CDS.3082, Carnobacterium_maltaromaticum_A39_bc83__testmultiplegenomes.RAST.CDS.3847, Carnobacterium_maltaromaticum_A39_bc83__testmultiplegenomes.RAST.CDS.581, Carnobacterium_maltaromaticum_A39_bc83__testmultiplegenomes.RAST.CDS.580, Carnobacterium_maltaromaticum_A39_bc83__testmultiplegenomes.RAST.CDS.948, Carnobacterium_maltaromaticum_A39_bc83__testmultiplegenomes.RAST.CDS.947, Carnobacterium_maltaromaticum_A39_bc83__testmultiplegenomes.RAST.CDS.2740, Carnobacterium_maltaromaticum_A39_bc83__testmultiplegenomes.RAST.CDS.1740, Carnobacterium_maltaromaticum_A39_bc83__testmultiplegenomes.RAST.CDS.1741, Carnobacterium_maltaromaticum_A39_bc83__testmultiplegenomes.RAST.CDS.139, Carnobacterium_maltaromaticum_A39_bc83__testmultiplegenomes.RAST.CDS.2741, Carnobacterium_maltaromaticum_A39_bc83__testmultiplegenomes.RAST.CDS.3050, Carnobacterium_maltaromaticum_A39_bc83__testmultiplegenomes.RAST.CDS.463, Carnobacterium_maltaromaticum_A39_bc83__testmultiplegenomes.RAST.CDS.464, Carnobacterium_maltaromaticum_A39_bc83__testmultiplegenomes.RAST.CDS.465, Carnobacterium_maltaromaticum_A39_bc83__testmultiplegenomes.RAST.CDS.2743, Carnobacterium_maltaromaticum_A39_bc83__testmultiplegenomes.RAST.CDS.2742, Carnobacterium_maltaromaticum_A39_bc83__testmultiplegenomes.RAST.CDS.142, Carnobacterium_maltaromaticum_A39_bc83__testmultiplegenomes.RAST.CDS.143, Carnobacterium_maltaromaticum_A39_bc83__testmultiplegenomes.RAST.CDS.3497, Carnobacterium_maltaromaticum_A39_bc83__testmultiplegenomes.RAST.CDS.3496, Carnobacterium_maltaromaticum_A39_bc83__testmultiplegenomes.RAST.CDS.3498, Carnobacterium_maltaromaticum_A39_bc83__testmultiplegenomes.RAST.CDS.3499, Carnobacterium_maltaromaticum_A39_bc83__testmultiplegenomes.RAST.CDS.3500, Carnobacterium_maltaromaticum_A39_bc83__testmultiplegenomes.RAST.CDS.757, Carnobacterium_maltaromaticum_A39_bc83__testmultiplegenomes.RAST.CDS.279, Carnobacterium_maltaromaticum_A39_bc83__testmultiplegenomes.RAST.CDS.89, Carnobacterium_maltaromaticum_A39_bc83__testmultiplegenomes.RAST.CDS.278, Carnobacterium_maltaromaticum_A39_bc83__testmultiplegenomes.RAST.CDS.856, Carnobacterium_maltaromaticum_A39_bc83__testmultiplegenomes.RAST.CDS.3501